AGORA2 Escherichia coli EC4196: Purine catabolism
Organism: Escherichia coli EC4196
17 reactions and 25 genes.

- 5-amino-1-(5-phospho-D-ribosyl)imidazole-4-carboxylate + H+ → 5-amino-1-(5-phospho-D-ribosyl)imidazole + CO2 in the cytosol. 5aizc decarboxylase (EC 4.1.1.21), encoded by (ECEC4196_RS22795 and ECEC4196_RS22800) or ECEC4196_RS22800 or ECEC4196_RS22795. MetaNetX MNXR81638.
- 5-Hydroxyisourate + H2O ⇌ 5-Hydroxy-2-oxo-4-ureido-2,5-dihydro-1H-imidazole-5-carboxylate + H+ in the cytosol. 5-Hydroxyisourate amidohydrolase, encoded by WP_000126564.1 or ECEC4196_RS19435.
- Adenosine + H2O + H+ → Inosine + Ammonium in the cytosol. Adenosine Deaminase (EC 3.5.4.4), encoded by WP_000567512.1 or ECEC4196_RS15645. Rhea 24411; KEGG R01560; MetaNetX MNXR95432.
- Inosine + phosphate ⇌ Hypoxanthine + alpha-D-Ribose 1-phosphate in the cytosol. Purine-Nucleoside Phosphorylase (Inosine) (EC 2.4.2.1, 2.4.2.15), encoded by ECEC4196_RS00505 or WP_000224877.1. Rhea 27649; KEGG R01863; MetaNetX MNXR103347.
- Deoxyinosine + phosphate ⇌ 2-Deoxy-D-ribose 1-phosphate + Hypoxanthine in the cytosol. Purine-Nucleoside Phosphorylase (Deoxyinosine) (EC 2.4.2.1, 2.4.2.4), encoded by ECEC4196_RS00505 or WP_000224877.1. Rhea 27753; KEGG R02748; MetaNetX MNXR103348.
- 2-deoxyadenosine + phosphate ⇌ 2-Deoxy-D-ribose 1-phosphate + Adenine in the cytosol. Purine-Nucleoside Phosphorylase (Deoxyadenosine) (EC 2.4.2.1), encoded by ECEC4196_RS00505 or WP_000224877.1. Rhea 27745; KEGG R02557; MetaNetX MNXR103344.
- Deoxyguanosine + phosphate ⇌ 2-Deoxy-D-ribose 1-phosphate + Guanine in the cytosol. Purine-Nucleoside Phosphorylase (Deoxyguanosine) (EC 2.4.2.1, 2.4.2.4), encoded by ECEC4196_RS00505 or WP_000224877.1. Rhea 27741; KEGG R01969; MetaNetX MNXR103346.
- Guanine + H2O + H+ → Ammonium + Xanthine in the cytosol. Guanine Deaminase (EC 3.5.4.3), encoded by (ECEC4196_RS08115 or WP_012779384.1) or (ECEC4196_RS15645 or WP_000567512.1). Rhea 14668; KEGG R01676; MetaNetX MNXR100464.
- Diphosphate + Xanthosine 5-phosphate ⇌ 5-Phospho-alpha-D-ribose 1-diphosphate + Xanthine in the cytosol. Xanthine phosphoribosyltransferase, reversible (EC 2.4.2.22, 2.4.2.8), encoded by ECEC4196_RS24930 or ECEC4196_RS24235 or WP_001291990.1. MetaNetX MNXR70076.
- H2O + NAD+ + Xanthine → H+ + NADH + Urate in the cytosol. Xanthine:NAD+ Oxidoreductase (EC 1.17.1.4), encoded by ECEC4196_RS24070 or (ECEC4196_RS08190 and ECEC4196_RS08185 and ECEC4196_RS08195). MetaNetX MNXR5348.
- Guanosine + phosphate ⇌ Guanine + alpha-D-Ribose 1-phosphate in the cytosol. Purine-Nucleoside Phosphorylase (Guanosine) (EC 2.4.2.1, 2.4.2.15), encoded by ECEC4196_RS00505 or WP_000224877.1. Rhea 13236; KEGG R02147; MetaNetX MNXR103345.
- Nebularine + phosphate ⇌ Purine + alpha-D-Ribose 1-phosphate in the cytosol. Purine nucleoside:orthophosphate ribosyltransferase, encoded by WP_000224877.1.
- Adenosine + H2O → Adenine + D-ribose in the cytosol. adenosine hydrolase (EC 3.2.2.8), encoded by ECEC4196_RS11815 or ECEC4196_RS25395. MetaNetX MNXR68287.
- Allantoin + H2O → allantoate + H+ in the cytosol. allantoinase (EC 3.5.2.5), encoded by WP_000263694.1 or ECEC4196_RS31950 or ECEC4196_RS0125810 or WP_000006883.1. MetaNetX MNXR81659.
- H2O + IMP → Inosine + phosphate in the cytosol. 5-Nucleotidase (IMP) (EC 3.1.3.5, 3.1.3.99), encoded by ECEC4196_RS23040. Rhea 27721; KEGG R01126; MetaNetX MNXR102030.
- NAD+ + (-)-Ureidoglycolate → H+ + NADH + Oxalureate in the cytosol. ureidoglycolate dehydrogenase (EC 1.1.1.154), encoded by ECEC4196_RS22825 or ECEC4196_RS22825. MetaNetX MNXR5296.
- NADP+ + (-)-Ureidoglycolate ⇌ H+ + NADPH + Oxalureate in the cytosol. (S)-urdglyc[c]:nad[c]P+ oxidoreductase (EC 1.1.1.154), encoded by ECEC4196_RS22825 or ECEC4196_RS22825. MetaNetX MNXR6856.

Genes: ECEC4196_RS22795, ECEC4196_RS22800, WP_000126564.1, ECEC4196_RS19435, WP_000567512.1, ECEC4196_RS15645, ECEC4196_RS11815, ECEC4196_RS25395, WP_000263694.1, ECEC4196_RS31950, ECEC4196_RS0125810, WP_000006883.1, ECEC4196_RS08115, WP_012779384.1, ECEC4196_RS23040, WP_000224877.1, ECEC4196_RS00505, ECEC4196_RS22825, ECEC4196_RS24930, ECEC4196_RS24235, WP_001291990.1, ECEC4196_RS24070, ECEC4196_RS08190, ECEC4196_RS08185, ECEC4196_RS08195